Pathway: Metabolic pathways - Streptococcus pneumoniae AP200 (serotype 11A) (part 3 of 4)
KEGG pathway snp01100
Organism: Streptococcus pneumoniae AP200 (serotype 11A) (Prokaryotes > Bacteria > Bacilli > Streptococcus)
The steps and any description are KEGG's general ones. This genome's genes are matched to them by orthology.

[Further reactions]
Indoleglycerol phosphate <=> Indole. Indoleglycerol phosphate <=> Indole + D-Glyceraldehyde 3-phosphate (R02340, EC 4.2.1.20). Catalysed by tryptophan synthase alpha chain: SPAP_1810; tryptophan synthase beta chain: SPAP_1811.
7-Cyano-7-carbaguanine <=> 7-Aminomethyl-7-carbaguanine. 7-Aminomethyl-7-carbaguanine + 2 NADP+ <=> 7-Cyano-7-carbaguanine + 2 NADPH + 2 H+ (R07605, EC 1.7.1.13). Catalysed by 7-cyano-7-deazaguanine reductase: SPAP_1765.
5,10-Methylenetetrahydrofolate <=> 5-Methyltetrahydrofolate. 5-Methyltetrahydrofolate + NAD+ <=> 5,10-Methylenetetrahydrofolate + NADH + H+ (R07168, EC 1.5.1.54). Catalysed by methylenetetrahydrofolate reductase (NADH): SPAP_0578.
D-Glyceraldehyde 3-phosphate <=> 3-Phospho-D-glycerate. D-Glyceraldehyde 3-phosphate + NADP+ + H2O <=> 3-Phospho-D-glycerate + NADPH + H+ (R01058, EC 1.2.1.9). Catalysed by glyceraldehyde-3-phosphate dehydrogenase (NADP+): SPAP_1074.
Inosine <=> Hypoxanthine. Inosine + Orthophosphate <=> Hypoxanthine + alpha-D-Ribose 1-phosphate (R01863, EC 2.4.2.1). Catalysed by purine-nucleoside phosphorylase: SPAP_0799; purine-nucleoside phosphorylase: SPAP_0803.
Thiamin monophosphate <=> Thiamine. Thiamin monophosphate + H2O <=> Thiamine + Orthophosphate (R02135, EC 3.1.3.100). Catalysed by ribosome biogenesis GTPase / thiamine phosphate phosphatase: SPAP_1994.
Thiamine <=> Thiamin diphosphate. ATP + Thiamine <=> AMP + Thiamin diphosphate (R00619, EC 2.7.6.2). Catalysed by thiamine pyrophosphokinase: SPAP_1992.
L-Threonine <=> 2-Oxobutanoate. L-Threonine <=> 2-Oxobutanoate + Ammonia (R00996, EC 4.3.1.19). Catalysed by threonine dehydratase: SPAP_0464.
(Gal)1 (GlcNAc)2 (S)1 <=> (Gal)1 (GlcNAc)1 (S)1. G13074 + H2O <=> G01391 + N-Acetyl-D-glucosamine (R07809, EC 3.2.1.52). Catalysed by hexosaminidase: SPAP_0106, SPAP_2191.
(Gal)1 (GlcNAc)2 (S)2 <=> (Gal)1 (GlcNAc)1 (S)1. G13073 + H2O <=> G01391 + N-Acetyl-D-glucosamine 6-sulfate (R07810, EC 3.2.1.52). Catalysed by hexosaminidase: SPAP_0106, SPAP_2191.
Ammonia <=> L-Glutamine. ATP + L-Glutamate + Ammonia <=> ADP + Orthophosphate + L-Glutamine (R00253, EC 6.3.1.2). Catalysed by glutamine synthetase: SPAP_0504.
O-Phospho-L-homoserine <=> L-Threonine. O-Phospho-L-homoserine + H2O <=> L-Threonine + Orthophosphate (R01466, EC 4.2.3.1). Catalysed by threonine synthase: SPAP_2092.
L-Serine <=> Pyruvate. L-Serine <=> Pyruvate + Ammonia (R00220, EC 4.3.1.17, 4.3.1.19). Catalysed by L-serine dehydratase: SPAP_0147, SPAP_0148; threonine dehydratase: SPAP_0464.
S-Adenosyl-L-methionine <=> S-Adenosyl-L-homocysteine. S-Adenosyl-L-methionine + DNA cytosine <=> S-Adenosyl-L-homocysteine + 5-Methylcytosine in DNA (R04858, EC 2.1.1.37). Catalysed by DNA (cytosine-5)-methyltransferase 1: SPAP_0888, SPAP_1364.
1D-myo-Inositol 3-phosphate <=> myo-Inositol. 1D-myo-Inositol 3-phosphate + H2O <=> myo-Inositol + Orthophosphate (R01187, EC 3.1.3.25). Catalysed by myo-inositol-1(or 4)-monophosphatase: SPAP_1434.
(R)-2-Methylmalate <=> 2-Methylmaleate. (R)-2-Methylmalate <=> 2-Methylmaleate + H2O (R03896, EC 4.2.1.35). Catalysed by 3-isopropylmalate/(R)-2-methylmalate dehydratase small subunit: SPAP_1279.
2-Methylmaleate <=> D-erythro-3-Methylmalate. 2-Methylmaleate + H2O <=> D-erythro-3-Methylmalate (R03898, EC 4.2.1.35). Catalysed by 3-isopropylmalate/(R)-2-methylmalate dehydratase small subunit: SPAP_1279.
D-erythro-3-Methylmalate <=> 2-Oxobutanoate. 2-Oxobutanoate + CO2 + NADH + H+ <=> D-erythro-3-Methylmalate + NAD+ (R00994, EC 1.1.1.85). Catalysed by 3-isopropylmalate dehydrogenase: SPAP_1281.
Dihydrolipoylprotein <=> Lipoylprotein. Dihydrolipoylprotein + NAD+ <=> Lipoylprotein + NADH + H+ (R03815, EC 1.8.1.4). Catalysed by dihydrolipoyl dehydrogenase: SPAP_1053.
1-Acyl-sn-glycerol 3-phosphate <=> Phosphatidate. Phosphatidate + CoA <=> 1-Acyl-sn-glycerol 3-phosphate + Acyl-CoA (R02241, EC 2.3.1.51). Catalysed by 1-acyl-sn-glycerol-3-phosphate acyltransferase: SPAP_1633.
(S)-1-Pyrroline-5-carboxylate <=> L-Proline. L-Proline + NAD+ <=> (S)-1-Pyrroline-5-carboxylate + NADH + H+ (R01248, EC 1.5.1.2). Catalysed by pyrroline-5-carboxylate reductase: SPAP_0965.
O-Phospho-L-serine <=> L-Serine. O-Phospho-L-serine + H2O <=> L-Serine + Orthophosphate (R00582, EC 3.1.3.3). Catalysed by phosphoserine phosphatase: SPAP_1068, SPAP_1069.
Prephenate <=> 3-(4-Hydroxyphenyl)pyruvate. Prephenate + NAD+ <=> 3-(4-Hydroxyphenyl)pyruvate + CO2 + NADH + H+ (R01728, EC 1.3.1.12). Catalysed by prephenate dehydrogenase: SPAP_1404.
alpha-D-Glucose 6-phosphate <=> D-Glucose 1-phosphate. D-Glucose 1-phosphate <=> alpha-D-Glucose 6-phosphate (R00959, EC 5.4.2.2). Catalysed by phosphoglucomutase: SPAP_1521.
alpha-Isopropylmalate <=> 2-Isopropylmaleate + H2O (R03968, EC 4.2.1.33). Catalysed by 3-isopropylmalate/(R)-2-methylmalate dehydratase small subunit: SPAP_1279.
(2R,3S)-3-Isopropylmalate <=> 2-Isopropylmaleate + H2O (R04001, EC 4.2.1.33). Catalysed by 3-isopropylmalate/(R)-2-methylmalate dehydratase small subunit: SPAP_1279.
(2R,3S)-3-Isopropylmalate <=> (2S)-2-Isopropyl-3-oxosuccinate. (2R,3S)-3-Isopropylmalate + NAD+ <=> (2S)-2-Isopropyl-3-oxosuccinate + NADH + H+ (R04426, EC 1.1.1.85). Catalysed by 3-isopropylmalate dehydrogenase: SPAP_1281.
Phosphatidate <=> CDP-diacylglycerol. CTP + Phosphatidate <=> Diphosphate + CDP-diacylglycerol (R01799, EC 2.7.7.41). Catalysed by phosphatidate cytidylyltransferase: SPAP_0311.
L-Arogenate <=> L-Phenylalanine. L-Arogenate <=> L-Phenylalanine + H2O + CO2 (R00691, EC 4.2.1.51). Catalysed by prephenate dehydratase: SPAP_1399.
D-Ribose 5-phosphate <=> 5-Phospho-alpha-D-ribose 1-diphosphate. ATP + D-Ribose 5-phosphate <=> AMP + 5-Phospho-alpha-D-ribose 1-diphosphate (R01049, EC 2.7.6.1). Catalysed by ribose-phosphate pyrophosphokinase: SPAP_0079, SPAP_1098.
D-Ribose 5-phosphate + D-Glyceraldehyde 3-phosphate + L-Glutamine <=> Pyridoxal phosphate. D-Ribose 5-phosphate + D-Glyceraldehyde 3-phosphate + L-Glutamine <=> Pyridoxal phosphate + L-Glutamate + 3 H2O + Orthophosphate (R10089, EC 4.3.3.6). Catalysed by pyridoxal 5'-phosphate synthase pdxS subunit: SPAP_1496; pyridoxal 5'-phosphate synthase pdxT subunit: SPAP_1495.
2-Oxoadipate <=> Glutaryl-CoA. 2-Oxoadipate + CoA + NAD+ <=> Glutaryl-CoA + CO2 + NADH + H+ (R01933, EC 1.2.1.-). Catalysed by dihydrolipoyl dehydrogenase: SPAP_1053.
Malonyl-[acyl-carrier protein] + Hexadecanoyl-[acp] <=> 3-Oxostearoyl-[acp]. Hexadecanoyl-[acp] + Malonyl-[acyl-carrier protein] <=> 3-Oxostearoyl-[acp] + Acyl-carrier protein + CO2 (R07762, EC 2.3.1.179). Catalysed by 3-oxoacyl-[acyl-carrier-protein] synthase II: SPAP_0440.
3-Oxostearoyl-[acp] <=> (3R)-3-Hydroxyoctadecanoyl-[acyl-carrier protein]. 3-Oxostearoyl-[acp] + NADPH + H+ <=> (3R)-3-Hydroxyoctadecanoyl-[acyl-carrier protein] + NADP+ (R07763, EC 1.1.1.100). Catalysed by 3-oxoacyl-[acyl-carrier protein] reductase: SPAP_0439, SPAP_0769.
(3R)-3-Hydroxyoctadecanoyl-[acyl-carrier protein] <=> (2E)-Octadecenoyl-[acp]. (3R)-3-Hydroxyoctadecanoyl-[acyl-carrier protein] <=> (2E)-Octadecenoyl-[acp] + H2O (R07764, EC 2.3.1.-, 4.2.1.-). Catalysed by 3-hydroxyacyl-[acyl-carrier-protein] dehydratase: SPAP_0442.
(2E)-Octadecenoyl-[acp] <=> Octadecanoyl-[acyl-carrier protein]. (2E)-Octadecenoyl-[acp] + NADH + H+ <=> Octadecanoyl-[acyl-carrier protein] + NAD+ (R07765, EC 1.3.1.9). Catalysed by enoyl-[acyl-carrier protein] reductase II: SPAP_0437.
Octanoic acid <=> [Lipoyl-carrier protein E2]-N6-octanoyl-L-lysine. ATP + Octanoic acid + Lipoyl-carrier protein E2 <=> [Lipoyl-carrier protein E2]-N6-octanoyl-L-lysine + AMP + Diphosphate (R12429, EC 6.3.1.20). Catalysed by lipoate---protein ligase: SPAP_1054.
Retinol <=> Retinal. Retinol + NAD+ <=> Retinal + NADH + H+ (R02124, EC 1.1.1.1). Catalysed by alcohol dehydrogenase, propanol-preferring: SPAP_0332.
CoA <=> Acyl-carrier protein. CoA + Apo-[acyl-carrier protein] <=> Adenosine 3',5'-bisphosphate + Acyl-carrier protein (R01625, EC 2.7.8.7). Catalysed by holo-[acyl-carrier protein] synthase: SPAP_1706.
Propanoyl-CoA <=> Propanoyl phosphate. Propanoyl-CoA + Orthophosphate <=> Propanoyl phosphate + CoA (R00921, EC 2.3.1.8). Catalysed by phosphate acetyltransferase: SPAP_1093.
L-Glutamate <=> L-Glutamine. L-Glutamine + H2O <=> L-Glutamate + Ammonia (R00256, EC 6.3.5.5). Catalysed by carbamoyl-phosphate synthase large subunit: SPAP_1300; carbamoyl-phosphate synthase small subunit: SPAP_1301.
L-Glutamate <=> D-Glutamate (R00260, EC 5.1.1.3). Catalysed by glutamate racemase: SPAP_1875.
Pyridoxine <=> Pyridoxine phosphate. ATP + Pyridoxine <=> ADP + Pyridoxine phosphate (R01909, EC 2.7.1.35). Catalysed by pyridoxine kinase: SPAP_1618.
Ammonia <=> Carbamoyl phosphate. ATP + Ammonia + HCO3- <=> ADP + Carbamoyl phosphate + H2O (R00150, EC 2.7.2.2). Catalysed by carbamate kinase: SPAP_2199.
Pyruvate <=> Acetyl phosphate. Pyruvate + Orthophosphate + Oxygen <=> Acetyl phosphate + Hydrogen peroxide + CO2 (R00207, EC 1.2.3.3). Catalysed by pyruvate oxidase: SPAP_0706.
Acetyl phosphate <=> Acetate. Acetyl phosphate + H2O <=> Acetate + Orthophosphate (R00317, EC 3.6.1.7). Catalysed by acylphosphatase: SPAP_1985.
Pyruvate <=> Acetyl-CoA. Pyruvate + CoA + NAD+ <=> Acetyl-CoA + CO2 + NADH + H+ (R00209, EC 1.2.1.104). Catalysed by pyruvate dehydrogenase E1 component subunit alpha: SPAP_1050; pyruvate dehydrogenase E1 component subunit beta: SPAP_1051; dihydrolipoyl dehydrogenase: SPAP_1053; pyruvate dehydrogenase E2 component (dihydrolipoyllysine-residue acetyltransferase): SPAP_1052.
Pyruvate <=> Acetyl-CoA. Acetyl-CoA + Formate <=> CoA + Pyruvate (R00212, EC 2.3.1.54). Catalysed by formate C-acetyltransferase: SPAP_0473.
Pyruvate <=> (S)-Lactate. (S)-Lactate + NAD+ <=> Pyruvate + NADH + H+ (R00703, EC 1.1.1.27). Catalysed by L-lactate dehydrogenase: SPAP_1246.
Pyruvate <=> L-Cysteine. L-Cysteine + H2O <=> Hydrogen sulfide + Pyruvate + Ammonia (R00782, EC 4.4.1.13). Catalysed by cysteine-S-conjugate beta-lyase: SPAP_1546.
L-Cystine <=> Thiocysteine. L-Cystine + H2O <=> Pyruvate + Ammonia + Thiocysteine (R02408, EC 4.4.1.13). Catalysed by cysteine-S-conjugate beta-lyase: SPAP_1546.
D-Alanine <=> D-Alanyl-D-alanine. ATP + 2 D-Alanine <=> ADP + Orthophosphate + D-Alanyl-D-alanine (R01150, EC 6.3.2.4). Catalysed by D-alanine-D-alanine ligase: SPAP_1676.
D-Alanine <=> O-D-Alanyl-poly(ribitol phosphate). ATP + D-Alanine + Poly(ribitol phosphate) <=> AMP + Diphosphate + O-D-Alanyl-poly(ribitol phosphate) (R02718, EC 6.1.1.13). Catalysed by D-alanine--poly(phosphoribitol) ligase subunit 1: SPAP_2227; D-alanine--poly(phosphoribitol) ligase subunit 2: SPAP_2225.
L-Cysteine + [Enzyme]-cysteine <=> [Enzyme]-S-sulfanylcysteine. [Enzyme]-cysteine + L-Cysteine <=> [Enzyme]-S-sulfanylcysteine + L-Alanine (R07460, EC 2.8.1.7). Catalysed by cysteine desulfurase: SPAP_0857, SPAP_1099.
Phosphoenolpyruvate <=> Pyruvate. Nucleoside triphosphate + Pyruvate <=> NDP + Phosphoenolpyruvate (R02320, EC 2.7.1.40). Catalysed by pyruvate kinase: SPAP_0926.
2-Oxoglutarate <=> Succinyl-CoA. 2-Oxoglutarate + CoA + NAD+ <=> Succinyl-CoA + CO2 + NADH + H+ (R08549, EC 1.2.1.105). Catalysed by dihydrolipoyl dehydrogenase: SPAP_1053.
5'-Methylthioadenosine <=> 5'-S-Methyl-5'-thioinosine. 5'-Methylthioadenosine + H2O <=> 5'-S-Methyl-5'-thioinosine + Ammonia (R09660, EC 3.5.4.31). Catalysed by 5-methylthioadenosine/S-adenosylhomocysteine deaminase: SPAP_1386.
2-Hydroxy-6-oxoocta-2,4,7-trienoate <=> 3-Vinylcatechol. 3-Vinylcatechol + Oxygen <=> 2-Hydroxy-6-oxoocta-2,4,7-trienoate (R05404, EC 1.13.11.2). Catalysed by catechol 2,3-dioxygenase: SPAP_0118.
D-Ribulose 5-phosphate <=> D-Ribitol 5-phosphate. D-Ribitol 5-phosphate + NADP+ <=> D-Ribulose 5-phosphate + NADPH + H+ (R01525, EC 1.1.1.405). Catalysed by ribitol-5-phosphate 2-dehydrogenase (NADP+): SPAP_1295.
GTP <=> Guanosine 3'-diphosphate 5'-triphosphate. ATP + GTP <=> AMP + Guanosine 3'-diphosphate 5'-triphosphate (R00429, EC 2.7.6.5). Catalysed by GTP diphosphokinase / guanosine-3',5'-bis(diphosphate) 3'-diphosphatase: SPAP_1652; GTP pyrophosphokinase: SPAP_1096.
Guanosine 3',5'-bis(diphosphate) <=> GDP. Guanosine 3',5'-bis(diphosphate) + H2O <=> GDP + Diphosphate (R00336, EC 3.1.7.2). Catalysed by GTP diphosphokinase / guanosine-3',5'-bis(diphosphate) 3'-diphosphatase: SPAP_1652.
GDP <=> GTP. GTP + Pyruvate <=> GDP + Phosphoenolpyruvate (R00430, EC 2.7.1.40). Catalysed by pyruvate kinase: SPAP_0926.
Guanine <=> GMP. GMP + Diphosphate <=> Guanine + 5-Phospho-alpha-D-ribose 1-diphosphate (R01229, EC 2.4.2.22, 2.4.2.8). Catalysed by hypoxanthine phosphoribosyltransferase: SPAP_0012; xanthine phosphoribosyltransferase: SPAP_1842.
Xanthine <=> Xanthosine 5'-phosphate. Xanthosine 5'-phosphate + Diphosphate <=> Xanthine + 5-Phospho-alpha-D-ribose 1-diphosphate (R02142, EC 2.4.2.22, 2.4.2.8). Catalysed by hypoxanthine phosphoribosyltransferase: SPAP_0012; xanthine phosphoribosyltransferase: SPAP_1842.
Xanthosine <=> Xanthine. Xanthosine + Orthophosphate <=> Xanthine + alpha-D-Ribose 1-phosphate (R02297, EC 2.4.2.1). Catalysed by purine-nucleoside phosphorylase: SPAP_0799; purine-nucleoside phosphorylase: SPAP_0803.
dGTP <=> dGMP. dGTP + H2O <=> dGMP + Diphosphate (R01855, EC 3.6.1.-). Catalysed by XTP/dITP diphosphohydrolase: SPAP_1874.
Deoxyguanosine <=> Guanine. Deoxyguanosine + Orthophosphate <=> Guanine + 2-Deoxy-D-ribose 1-phosphate (R01969, EC 2.4.2.1). Catalysed by purine-nucleoside phosphorylase: SPAP_0799; purine-nucleoside phosphorylase: SPAP_0803.
GTP <=> dGTP. GTP + Formate <=> dGTP + CO2 + H2O (R11633, EC 1.1.98.6). Catalysed by ribonucleoside-triphosphate reductase (formate): SPAP_0251.
Dihydrofolate <=> Folate. Dihydrofolate + NAD+ <=> Folate + NADH + H+ (R02235, EC 1.5.1.3). Catalysed by dihydrofolate reductase: SPAP_1592.
Folate <=> Tetrahydrofolate. Tetrahydrofolate + 2 NAD+ <=> Folate + 2 NADH + 2 H+ (R00937, EC 1.5.1.3). Catalysed by dihydrofolate reductase: SPAP_1592.
Folinic acid <=> 5,10-Methenyltetrahydrofolate. ATP + Folinic acid + H+ <=> ADP + Orthophosphate + 5,10-Methenyltetrahydrofolate (R02301, EC 6.3.3.2). Catalysed by 5-formyltetrahydrofolate cyclo-ligase: SPAP_2140.
Tetrahydrofolate <=> 10-Formyltetrahydrofolate. L-Methionyl-tRNA + 10-Formyltetrahydrofolate <=> Tetrahydrofolate + N-Formylmethionyl-tRNA (R03940, EC 2.1.2.9). Catalysed by methionyl-tRNA formyltransferase: SPAP_1740.
Tetrahydrofolate <=> 5,10-Methenyltetrahydrofolate. 5'-Phosphoribosylglycinamide + 5,10-Methenyltetrahydrofolate + H2O <=> 5'-Phosphoribosyl-N-formylglycinamide + Tetrahydrofolate (R04326, EC 2.1.2.2). Catalysed by phosphoribosylglycinamide formyltransferase 1: SPAP_0097.
Folate <=> Tetrahydrofolate. Tetrahydrofolate + 2 NADP+ <=> Folate + 2 NADPH + 2 H+ (R00940, EC 1.5.1.3). Catalysed by dihydrofolate reductase: SPAP_1592.
Dihydrofolate <=> Folate. Dihydrofolate + NADP+ <=> Folate + NADPH + H+ (R02236, EC 1.5.1.3). Catalysed by dihydrofolate reductase: SPAP_1592.
L-Methionine <=> Methanethiol. O-Acetyl-L-homoserine + Methanethiol <=> L-Methionine + Acetate (R00651, EC 2.5.1.49). Catalysed by O-acetylhomoserine (thiol)-lyase: SPAP_1241.
Adenosine <=> Adenine. Adenosine + Orthophosphate <=> Adenine + alpha-D-Ribose 1-phosphate (R01561, EC 2.4.2.1). Catalysed by purine-nucleoside phosphorylase: SPAP_0799; purine-nucleoside phosphorylase: SPAP_0803.
AMP <=> Adenine. AMP + Diphosphate <=> Adenine + 5-Phospho-alpha-D-ribose 1-diphosphate (R00190, EC 2.4.2.7). Catalysed by adenine phosphoribosyltransferase: SPAP_1599.
dATP <=> dADP. dATP + Pyruvate <=> dADP + Phosphoenolpyruvate (R01138, EC 2.7.1.40). Catalysed by pyruvate kinase: SPAP_0926.
dADP <=> dAMP. ATP + dAMP <=> ADP + dADP (R01547, EC 2.7.4.3). Catalysed by adenylate kinase: SPAP_0279.
Deoxyadenosine <=> Adenine. Deoxyadenosine + Orthophosphate <=> Adenine + 2-Deoxy-D-ribose 1-phosphate (R02557, EC 2.4.2.1). Catalysed by purine-nucleoside phosphorylase: SPAP_0799; purine-nucleoside phosphorylase: SPAP_0803.
ATP <=> dATP. ATP + Formate <=> dATP + CO2 + H2O (R11634, EC 1.1.98.6). Catalysed by ribonucleoside-triphosphate reductase (formate): SPAP_0251.
L-Methionine <=> L-Methionine S-oxide. L-Methionine + Thioredoxin disulfide + H2O <=> L-Methionine S-oxide + Thioredoxin (R02025, EC 1.8.4.14). Catalysed by L-methionine (R)-S-oxide reductase: SPAP_0835.
1-(5'-Phosphoribosyl)-5-amino-4-imidazolecarboxamide <=> 5-Amino-4-imidazolecarboxyamide. 1-(5'-Phosphoribosyl)-5-amino-4-imidazolecarboxamide + Diphosphate <=> 5-Amino-4-imidazolecarboxyamide + 5-Phospho-alpha-D-ribose 1-diphosphate (R04378, EC 2.4.2.7). Catalysed by adenine phosphoribosyltransferase: SPAP_1599.
Hypoxanthine <=> Deoxyinosine. Deoxyinosine + Orthophosphate <=> Hypoxanthine + 2-Deoxy-D-ribose 1-phosphate (R02748, EC 2.4.2.1). Catalysed by purine-nucleoside phosphorylase: SPAP_0799; purine-nucleoside phosphorylase: SPAP_0803.
IMP <=> Hypoxanthine. IMP + Diphosphate <=> Hypoxanthine + 5-Phospho-alpha-D-ribose 1-diphosphate (R01132, EC 2.4.2.8). Catalysed by hypoxanthine phosphoribosyltransferase: SPAP_0012.
IMP <=> GMP. IMP + Ammonia + NADP+ <=> GMP + NADPH + H+ (R01134, EC 1.7.1.7). Catalysed by GMP reductase: SPAP_1274.
Dimethylallyl diphosphate <=> tRNA containing 6-isopentenyladenosine. Dimethylallyl diphosphate + tRNA adenine <=> Diphosphate + tRNA containing 6-isopentenyladenosine (R01122, EC 2.5.1.75). Catalysed by tRNA dimethylallyltransferase: SPAP_0660.
3-Methyl-2-oxobutanoic acid <=> L-Valine. L-Valine + Pyruvate <=> 3-Methyl-2-oxobutanoic acid + L-Alanine (R01215, EC 2.6.1.66). Catalysed by alanine-synthesizing transaminase: SPAP_2006.
2-Oxobutanoate <=> Propanoyl-CoA. 2-Oxobutanoate + CoA <=> Propanoyl-CoA + Formate (R06987, EC 2.3.1.54). Catalysed by formate C-acetyltransferase: SPAP_0473.
D-Fructose <=> D-Fructose 6-phosphate. ATP + D-Fructose <=> ADP + D-Fructose 6-phosphate (R00760, EC 2.7.1.4). Catalysed by fructokinase: SPAP_1726.
D-Fructose 1-phosphate <=> Glycerone phosphate. D-Fructose 1-phosphate <=> Glycerone phosphate + D-Glyceraldehyde (R02568, EC 4.1.2.13). Catalysed by fructose-bisphosphate aldolase, class II: SPAP_0592.
D-Fructose 1-phosphate <=> D-Fructose 1,6-bisphosphate. ATP + D-Fructose 1-phosphate <=> ADP + D-Fructose 1,6-bisphosphate (R13203, EC 2.7.1.56). Catalysed by 1-phosphofructokinase: SPAP_0849.
D-Mannose <=> D-Mannose 6-phosphate. Protein N(pi)-phospho-L-histidine + D-Mannose <=> Protein histidine + D-Mannose 6-phosphate (R02630, EC 2.7.1.191). Catalysed by mannose PTS system EIIA component: SPAP_0112, SPAP_2213; mannose PTS system EIIAB component: SPAP_0331; mannose PTS system EIIC component: SPAP_0110, SPAP_0330, SPAP_2211; mannose PTS system EIID component: SPAP_0111, SPAP_0329, SPAP_2210.
D-Fructose <=> D-Fructose 1-phosphate. Protein N(pi)-phospho-L-histidine + D-Fructose <=> Protein histidine + D-Fructose 1-phosphate (R03232, EC 2.7.1.202). Catalysed by fructose PTS system EIIBC or EIIC component: SPAP_0850.
alpha-D-Glucose <=> beta-D-Glucose (R01602, EC 5.1.3.3). Catalysed by aldose 1-epimerase: SPAP_0114.
beta-D-Glucose <=> beta-D-Glucose 6-phosphate. ATP + beta-D-Glucose <=> ADP + beta-D-Glucose 6-phosphate (R01600, EC 2.7.1.2). Catalysed by glucokinase: SPAP_0657.
alpha-D-Glucose 6-phosphate <=> alpha-D-Glucose. Protein N(pi)-phospho-L-histidine + D-Glucose <=> Protein histidine + alpha-D-Glucose 6-phosphate (R02738, EC 2.7.1.199). Catalysed by glucose PTS system EIICB or EIICBA component: SPAP_1689.
CMP <=> Cytidine. CMP + H2O <=> Cytidine + Orthophosphate (R00511, EC 3.1.3.-). Catalysed by pyrimidine 5'-nucleotidase: SPAP_1043.
Cytidine <=> Uridine. Cytidine + H2O <=> Uridine + Ammonia (R01878, EC 3.5.4.5). Catalysed by cytidine deaminase: SPAP_0811.
Cytidine <=> Cytosine. Cytidine + Orthophosphate <=> Cytosine + alpha-D-Ribose 1-phosphate (R02296, EC 2.4.2.2). Catalysed by pyrimidine-nucleoside phosphorylase: SPAP_0809.
CMP <=> Cytidine. ATP + Cytidine <=> ADP + CMP (R00513, EC 2.7.1.48). Catalysed by uridine kinase: SPAP_0255, SPAP_1234.
CMP <=> Cytidine. UTP + Cytidine <=> UDP + CMP (R00516). Catalysed by uridine kinase: SPAP_0255, SPAP_1234.
CMP <=> Cytidine. GTP + Cytidine <=> GDP + CMP (R00517, EC 2.7.1.48). Catalysed by uridine kinase: SPAP_0255, SPAP_1234.
CMP <=> Cytidine. dATP + Cytidine <=> dADP + CMP (R01548). Catalysed by uridine kinase: SPAP_0255, SPAP_1234.
CMP <=> Cytidine. dGTP + Cytidine <=> dGDP + CMP (R02091). Catalysed by uridine kinase: SPAP_0255, SPAP_1234.
CMP <=> Cytidine. dCTP + Cytidine <=> dCDP + CMP (R02371). Catalysed by uridine kinase: SPAP_0255, SPAP_1234.
CMP <=> Cytidine. dUTP + Cytidine <=> dUDP + CMP (R02372). Catalysed by uridine kinase: SPAP_0255, SPAP_1234.
CDP <=> CMP. ATP + CMP <=> ADP + CDP (R00512, EC 2.7.4.25). Catalysed by CMP/dCMP kinase: SPAP_1624.
dUDP <=> dUMP. ATP + dUMP <=> ADP + dUDP (R02098, EC 2.7.4.9). Catalysed by dTMP kinase: SPAP_0966.
dUMP <=> dCMP. dCMP + H2O <=> dUMP + Ammonia (R01663, EC 3.5.4.12). Catalysed by dCMP deaminase: SPAP_0719.
dUTP <=> UTP. UTP + Formate <=> dUTP + CO2 + H2O (R11635, EC 1.1.98.6). Catalysed by ribonucleoside-triphosphate reductase (formate): SPAP_0251.
CTP <=> dCTP. CTP + Formate <=> dCTP + CO2 + H2O (R11636, EC 1.1.98.6). Catalysed by ribonucleoside-triphosphate reductase (formate): SPAP_0251.
L-Serine <=> Dehydroalanine. L-Serine <=> Dehydroalanine + H2O (R00590, EC 4.3.1.17). Catalysed by L-serine dehydratase: SPAP_0147, SPAP_0148.
L-Serine <=> 5,10-Methylenetetrahydromethanopterin. L-Serine + 5,6,7,8-Tetrahydromethanopterin <=> 5,10-Methylenetetrahydromethanopterin + Glycine + H2O (R09099, EC 2.1.2.1). Catalysed by glycine hydroxymethyltransferase: SPAP_1174.
Chitobiose <=> N-Acetyl-D-glucosamine. Chitobiose + H2O <=> 2 N-Acetyl-D-glucosamine (R00022, EC 3.2.1.52). Catalysed by hexosaminidase: SPAP_0106, SPAP_2191.
Hydroxyproline <=> L-1-Pyrroline-3-hydroxy-5-carboxylate. Hydroxyproline + NAD+ <=> L-1-Pyrroline-3-hydroxy-5-carboxylate + NADH + H+ (R03291, EC 1.5.1.2). Catalysed by pyrroline-5-carboxylate reductase: SPAP_0965.
Hydroxyproline <=> L-1-Pyrroline-3-hydroxy-5-carboxylate. Hydroxyproline + NADP+ <=> L-1-Pyrroline-3-hydroxy-5-carboxylate + NADPH + H+ (R03293, EC 1.5.1.2). Catalysed by pyrroline-5-carboxylate reductase: SPAP_0965.
alpha-D-Ribose 1-phosphate <=> D-Ribose 5-phosphate (R01057, EC 5.4.2.2, 5.4.2.7). Catalysed by phosphoglucomutase: SPAP_1521; phosphopentomutase: SPAP_0797.
UMP <=> Uridine. UMP + H2O <=> Uridine + Orthophosphate (R00963, EC 3.1.3.-). Catalysed by pyrimidine 5'-nucleotidase: SPAP_1043.
UMP <=> Uracil. UMP + Diphosphate <=> Uracil + 5-Phospho-alpha-D-ribose 1-diphosphate (R00966, EC 2.4.2.9). Catalysed by uracil phosphoribosyltransferase: SPAP_0720; pyrimidine operon attenuation protein / uracil phosphoribosyltransferase: SPAP_1303.
UMP <=> Uridine. UTP + Uridine <=> UDP + UMP (R00967). Catalysed by uridine kinase: SPAP_0255, SPAP_1234.
UMP <=> Uridine. GTP + Uridine <=> GDP + UMP (R00968, EC 2.7.1.48). Catalysed by uridine kinase: SPAP_0255, SPAP_1234.
UMP <=> Uridine. ITP + Uridine <=> IDP + UMP (R00970). Catalysed by uridine kinase: SPAP_0255, SPAP_1234.
UMP <=> Uridine. dGTP + Uridine <=> dGDP + UMP (R01880). Catalysed by uridine kinase: SPAP_0255, SPAP_1234.
UMP <=> Uridine. dTTP + Uridine <=> dTDP + UMP (R02097). Catalysed by uridine kinase: SPAP_0255, SPAP_1234.
UMP <=> Uridine. dCTP + Uridine <=> dCDP + UMP (R02327). Catalysed by uridine kinase: SPAP_0255, SPAP_1234.
UMP <=> Uridine. dUTP + Uridine <=> dUDP + UMP (R02332). Catalysed by uridine kinase: SPAP_0255, SPAP_1234.
Thiamin diphosphate <=> Thiamin monophosphate. Thiamin diphosphate + H2O <=> Thiamin monophosphate + Orthophosphate (R00615, EC 3.6.1.-). Catalysed by ribosome biogenesis GTPase / thiamine phosphate phosphatase: SPAP_1994.
Thiamin diphosphate <=> Thiamin triphosphate. Thiamin diphosphate + ADP <=> Thiamin triphosphate + AMP (R11319, EC 2.7.4.3). Catalysed by adenylate kinase: SPAP_0279.
Inositol 1-phosphate <=> myo-Inositol. Inositol 1-phosphate + H2O <=> myo-Inositol + Orthophosphate (R01185, EC 3.1.3.25). Catalysed by myo-inositol-1(or 4)-monophosphatase: SPAP_1434.
UDP-N-acetylmuramoyl-L-alanyl-gamma-D-glutamyl-meso-2,6-diaminopimelate <=> UDP-N-acetylmuramoyl-L-alanyl-D-glutamyl-6-carboxy-L-lysyl-D-alanyl-D-alanine. ATP + UDP-N-acetylmuramoyl-L-alanyl-gamma-D-glutamyl-meso-2,6-diaminopimelate + D-Alanyl-D-alanine <=> ADP + Orthophosphate + UDP-N-acetylmuramoyl-L-alanyl-D-glutamyl-6-carboxy-L-lysyl-D-alanyl-D-alanine (R04617, EC 6.3.2.10). Catalysed by UDP-N-acetylmuramoyl-tripeptide--D-alanyl-D-alanine ligase: SPAP_1675.
UDP-N-acetylmuramoyl-L-alanyl-D-glutamyl-6-carboxy-L-lysyl-D-alanyl-D-alanine <=> Undecaprenyl-diphospho-N-acetylmuramoyl-L-alanyl-D-glutamyl-meso-2,6-diaminopimeloyl-D-alanyl-D-alanine. UDP-N-acetylmuramoyl-L-alanyl-D-glutamyl-6-carboxy-L-lysyl-D-alanyl-D-alanine + di-trans,poly-cis-Undecaprenyl phosphate <=> UMP + Undecaprenyl-diphospho-N-acetylmuramoyl-L-alanyl-D-glutamyl-meso-2,6-diaminopimeloyl-D-alanyl-D-alanine (R05630, EC 2.7.8.13). Catalysed by phospho-N-acetylmuramoyl-pentapeptide-transferase: SPAP_0368.
Undecaprenyl-diphospho-N-acetylmuramoyl-L-alanyl-D-glutamyl-meso-2,6-diaminopimeloyl-D-alanyl-D-alanine <=> Undecaprenyl-diphospho-N-acetylmuramoyl-(N-acetylglucosamine)-L-alanyl-D-glutamyl-meso-2,6-diaminopimeloyl-D-alanyl-D-alanine. Undecaprenyl-diphospho-N-acetylmuramoyl-L-alanyl-D-glutamyl-meso-2,6-diaminopimeloyl-D-alanyl-D-alanine + UDP-N-acetyl-alpha-D-glucosamine <=> Undecaprenyl-diphospho-N-acetylmuramoyl-(N-acetylglucosamine)-L-alanyl-D-glutamyl-meso-2,6-diaminopimeloyl-D-alanyl-D-alanine + UDP (R05032, EC 2.4.1.227). Catalysed by UDP-N-acetylglucosamine--N-acetylmuramyl-(pentapeptide) pyrophosphoryl-undecaprenol N-acetylglucosamine transferase: SPAP_0676.
Sucrose <=> D-Glucose + D-Fructose. Sucrose + H2O <=> D-Fructose + D-Glucose (R00801, EC 3.2.1.26). Catalysed by beta-fructofuranosidase: SPAP_1729, SPAP_1783.
Sucrose <=> D-Glucose 1-phosphate. Sucrose + Orthophosphate <=> D-Fructose + D-Glucose 1-phosphate (R00803, EC 2.4.1.7). Catalysed by sucrose phosphorylase: SPAP_1892.
alpha,alpha'-Trehalose 6-phosphate <=> D-Glucose. H2O + alpha,alpha'-Trehalose 6-phosphate <=> D-Glucose + D-Glucose 6-phosphate (R00837, EC 3.2.1.93). Catalysed by trehalose-6-phosphate hydrolase: SPAP_1877.
L-Xylulose <=> L-Xylulose 1-phosphate. ATP + L-Xylulose <=> ADP + L-Xylulose 1-phosphate (R01902, EC 2.7.1.5). Catalysed by rhamnulokinase: SPAP_2216.
O-Succinyl-L-homoserine <=> 2-Oxobutanoate. O-Succinyl-L-homoserine + H2O <=> 2-Oxobutanoate + Succinate + Ammonia (R00999, EC 2.5.1.48). Catalysed by cystathionine gamma-synthase: SPAP_1547.
O-Succinyl-L-homoserine <=> L-Homocysteine. O-Succinyl-L-homoserine + Hydrogen sulfide <=> L-Homocysteine + Succinate (R01288, EC 2.5.1.48). Catalysed by cystathionine gamma-synthase: SPAP_1547.
Nicotinate D-ribonucleotide <=> Nicotinate. Nicotinate D-ribonucleotide + Diphosphate + ADP + Orthophosphate <=> Nicotinate + 5-Phospho-alpha-D-ribose 1-diphosphate + ATP + H2O + H+ (R01724, EC 6.3.4.21). Catalysed by nicotinate phosphoribosyltransferase: SPAP_1452.
Nicotinate D-ribonucleoside <=> Nicotinate. Nicotinate D-ribonucleoside + Orthophosphate <=> Nicotinate + alpha-D-Ribose 1-phosphate + H+ (R02295, EC 2.4.2.1). Catalysed by purine-nucleoside phosphorylase: SPAP_0799; purine-nucleoside phosphorylase: SPAP_0803.
NAD+ <=> NADP+. ATP + NAD+ <=> ADP + NADP+ (R00104, EC 2.7.1.23). Catalysed by NAD+ kinase: SPAP_1095.
dGDP <=> dGTP. dGTP + Pyruvate <=> dGDP + Phosphoenolpyruvate (R01858, EC 2.7.1.40). Catalysed by pyruvate kinase: SPAP_0926.
dGDP <=> dGMP. ATP + dGMP <=> ADP + dGDP (R02090, EC 2.7.4.8). Catalysed by guanylate kinase: SPAP_1743.
dCDP <=> dCMP. ATP + dCMP <=> ADP + dCDP (R01665, EC 2.7.4.25). Catalysed by CMP/dCMP kinase: SPAP_1624.
L-Alanine <=> D-Alanine (R00401, EC 5.1.1.1). Catalysed by alanine racemase: SPAP_1705.
2,3-Dihydroxytoluene <=> 2-Hydroxy-6-keto-2,4-heptadienoate. 2,3-Dihydroxytoluene + Oxygen <=> 2-Hydroxy-6-keto-2,4-heptadienoate (R04089, EC 1.13.11.2). Catalysed by catechol 2,3-dioxygenase: SPAP_0118.
L-Citrulline <=> L-Arginine. L-Arginine + H2O <=> L-Citrulline + Ammonia (R00552, EC 3.5.3.6). Catalysed by arginine deiminase: SPAP_2197.
Indole <=> L-Tryptophan. L-Serine + Indole <=> L-Tryptophan + H2O (R00674, EC 4.2.1.20). Catalysed by tryptophan synthase alpha chain: SPAP_1810; tryptophan synthase beta chain: SPAP_1811.
Pyridoxamine phosphate <=> Pyridoxamine. ATP + Pyridoxamine <=> ADP + Pyridoxamine phosphate (R02493, EC 2.7.1.35). Catalysed by pyridoxine kinase: SPAP_1618.
O-Phospho-L-serine <=> L-Cysteine. O-Phospho-L-serine + Hydrogen sulfide <=> L-Cysteine + Orthophosphate (R07274, EC 2.5.1.47). Catalysed by cysteine synthase: SPAP_2253.
Thiamine <=> 5-(2-Hydroxyethyl)-4-methylthiazole + 4-Amino-5-hydroxymethyl-2-methylpyrimidine. Thiamine + H2O <=> 4-Amino-5-hydroxymethyl-2-methylpyrimidine + 5-(2-Hydroxyethyl)-4-methylthiazole + H+ (R02133, EC 3.5.99.2). Catalysed by thiaminase (transcriptional activator TenA): SPAP_0692, SPAP_0698.
4-Amino-5-aminomethyl-2-methylpyrimidine <=> 4-Amino-5-hydroxymethyl-2-methylpyrimidine. 4-Amino-5-aminomethyl-2-methylpyrimidine + H2O <=> 4-Amino-5-hydroxymethyl-2-methylpyrimidine + Ammonia (R09993, EC 3.5.99.2). Catalysed by thiaminase (transcriptional activator TenA): SPAP_0692, SPAP_0698.
Thymine <=> Thymidine. Thymidine + Orthophosphate <=> Thymine + 2-Deoxy-D-ribose 1-phosphate (R01570, EC 2.4.2.2). Catalysed by pyrimidine-nucleoside phosphorylase: SPAP_0809.
Thymidine <=> dTMP. ATP + Thymidine <=> ADP + dTMP (R01567, EC 2.7.1.21). Catalysed by thymidine kinase: SPAP_1180.
Thymidine <=> dTMP. dTMP + H2O <=> Thymidine + Orthophosphate (R01569, EC 3.1.3.-). Catalysed by pyrimidine 5'-nucleotidase: SPAP_1043.
Biotin <=> Biotinyl-5'-AMP. ATP + Biotin <=> Diphosphate + Biotinyl-5'-AMP (R01074, EC 6.3.4.15). Catalysed by BirA family transcriptional regulator, biotin operon repressor / biotin---[acetyl-CoA-carboxylase] ligase: SPAP_1898.
Biotinyl-5'-AMP <=> Holo-[carboxylase]. Biotinyl-5'-AMP + Apo-[carboxylase] <=> AMP + Holo-[carboxylase] (R05145, EC 6.3.4.15). Catalysed by BirA family transcriptional regulator, biotin operon repressor / biotin---[acetyl-CoA-carboxylase] ligase: SPAP_1898.
HCO3- <=> CO2. HCO3- + H+ <=> CO2 + H2O (R10092, EC 4.2.1.1). Catalysed by carbonic anhydrase: SPAP_0076.
Starch <=> Dextrin. Starch <=> Dextrin + Maltose (R02112, EC 3.2.1.1, 3.2.1.133). Catalysed by alpha-amylase: SPAP_1412; cyclomaltodextrinase / maltogenic alpha-amylase / neopullulanase: SPAP_1148.
Cyclomaltodextrin <=> Maltodextrin. Cyclomaltodextrin + H2O <=> Maltodextrin (R03122, EC 3.2.1.54). Catalysed by cyclomaltodextrinase / maltogenic alpha-amylase / neopullulanase: SPAP_1148.
Maltodextrin <=> Maltose. Maltodextrin + H2O <=> Maltose (R11262, EC 3.2.1.1, 3.2.1.133). Catalysed by alpha-amylase: SPAP_1412; cyclomaltodextrinase / maltogenic alpha-amylase / neopullulanase: SPAP_1148.
Maltose <=> D-Glucose. Amylose + n D-Glucose <=> n Maltose (R05196, EC 2.4.1.25). Catalysed by 4-alpha-glucanotransferase: SPAP_2155.
S-Adenosyl-L-homocysteine <=> S-Inosyl-L-homocysteine. S-Adenosyl-L-homocysteine + H2O <=> S-Inosyl-L-homocysteine + Ammonia (R00193, EC 3.5.4.28). Catalysed by 5-methylthioadenosine/S-adenosylhomocysteine deaminase: SPAP_1386.
